One subsystem of Geobacter sulfurreducens PCA SEED model (ModelSEED/ProjectNotebooks), a genome-scale metabolic model of Geobacter sulfurreducens PCA: 22 reactions and 12 genes.

1. chorismate:L-glutamine aminotransferase, EC 2.6.1.85
   L-Glutamine + Chorismate ⇌ L-Glutamate + ADC  (cytosol)
   Genes: (peg.2366) or (peg.519)

2. Tetrahydrofolate:L-glutamate gamma-ligase (ADP-forming), EC 6.3.2.17
   ATP + L-Glutamate + Tetrahydrofolate → ADP + Phosphate + H+ + THF-L-glutamate  (cytosol)
   Genes: peg.2353

3. 7,8-dihydropteroate:L-glutamate ligase (ADP-forming), EC 6.3.2.12
   ATP + L-Glutamate + Dihydropteroate → ADP + Phosphate + H+ + Dihydrofolate  (cytosol)
   Genes: peg.2353

4. 5,6,7,8-Tetrahydrofolate:NADP+ oxidoreductase, EC 1.5.1.3
   NADP + Tetrahydrofolate ⇌ NADPH + H+ + Dihydrofolate  (cytosol)
   Genes: peg.567

5. Dihydrofolate:NADP+ oxidoreductase, EC 1.5.1.3
   NADP + Dihydrofolate ⇌ NADPH + H+ + Folate  (cytosol)
   Genes: peg.567

6. 4-amino-4-deoxychorismate pyruvate-lyase, EC 4.1.3.38
   ADC → Pyruvate + H+ + ABEE  (cytosol)
   Genes: peg.519

7. 2-Amino-4-hydroxy-6-hydroxymethyl-7,8-dihydropteridine:4-, EC 2.5.1.15
   ABEE + 6-hydroxymethyl dihydropterin ⇌ H2O + Dihydropteroate  (cytosol)
   Genes: peg.1796

8. 2-Amino-4-hydroxy-6-hydroxymethyl-7,8-dihydropteridine-, EC 2.5.1.15
   ABEE + 2-Amino-4-hydroxy-6-hydroxymethyl-7-8-dihydropteridinediphosphate → PPi + Dihydropteroate  (cytosol)
   Genes: peg.1796

9. 2'-Deoxyinosine-5'-triphosphate pyrophosphohydrolase, EC 3.6.1.19
   H2O + dITP → PPi + dIMP  (cytosol)
   Genes: peg.1165

10. Uridine triphosphate pyrophosphohydrolase, EC 3.6.1.8
   H2O + UTP → PPi + UMP  (cytosol)
   Genes: peg.1165

11. dUTP nucleotidohydrolase, EC 3.6.1.19
   H2O + dUTP → PPi + dUMP  (cytosol)
   Genes: (peg.1165) or (peg.1584)

12. GTP 7,8-8,9-dihydrolase, EC 3.5.4.16
   H2O + GTP → Formamidopyrimidine nucleoside triphosphate  (cytosol)
   Genes: peg.481

13. Formamidopyrimidine nucleoside triphosphate 7,8-8,9-dihydrolase, EC 3.5.4.16
   H2O + Formamidopyrimidine nucleoside triphosphate ⇌ Formate + H+ + 2,5-Diaminopyrimidine nucleoside triphosphate  (cytosol)
   Genes: peg.481

14. GTP 7,8-8,9-dihydrolase, EC 3.5.4.16
   2,5-Diaminopyrimidine nucleoside triphosphate ⇌ 2,5-Diamino-6-(5'-triphosphoryl-3',4'-trihydroxy-2'-oxopentyl)- amino-4-oxopyrimidine  (cytosol)
   Genes: peg.481

15. 2-Amino-4-hydroxy-6-(erythro-1,2,3-trihydroxypropyl), EC 3.5.4.16
   2,5-Diamino-6-(5'-triphosphoryl-3',4'-trihydroxy-2'-oxopentyl)- amino-4-oxopyrimidine → H2O + 7,8-Dihydroneopterin 3'-triphosphate  (cytosol)
   Genes: peg.481

16. 2'-Deoxyguanosine 5'-triphosphate pyrophosphohydrolase, EC 3.6.1.19
   H2O + dGTP → PPi + dGMP  (cytosol)
   Genes: peg.1165

17. 5,10-Methylenetetrahydrofolate:glycine hydroxymethyltransferase, EC 2.1.2.1
   H2O + Glycine + 5-10-Methylenetetrahydrofolate ⇌ L-Serine + Tetrahydrofolate  (cytosol)
   Genes: peg.1596

18. XTP pyrophosphohydrolase, EC 3.6.1.19
   H2O + XTP → PPi + XMP  (cytosol)
   Genes: peg.1165

19. 5,10-methylenetetrahydrofolate:NADP+ oxidoreductase, EC 1.5.1.5
   NADP + 5-10-Methylenetetrahydrofolate ⇌ NADPH + 5-10-Methenyltetrahydrofolate  (cytosol)
   Genes: (peg.214) or (peg.857)

20. Guanosine 5'-triphosphate pyrophosphohydrolase, EC 3.6.1.8
   H2O + GTP → PPi + GMP  (cytosol)
   Genes: peg.1165

21. ATP:2-amino-4-hydroxy-6-hydroxymethyl-7,8-dihydropteridine, EC 2.7.6.3
   ATP + 6-hydroxymethyl dihydropterin ⇌ AMP + 2-Amino-4-hydroxy-6-hydroxymethyl-7-8-dihydropteridinediphosphate  (cytosol)
   Genes: peg.2959

22. Inosine 5'-triphosphate pyrophosphohydrolase, EC 3.6.1.8
   H2O + ITP → PPi + IMP  (cytosol)
   Genes: peg.1165

Genes: peg.2366, peg.519, peg.1165, peg.481, peg.1796, peg.1584, peg.1596, peg.214, peg.857, peg.2353, peg.567, peg.2959

Subsystem: Folate Biosynthesis